One subsystem of AGORA2 Escherichia coli KTE205, a genome-scale metabolic model of Escherichia coli KTE205, version 2.01: 5 reactions and 6 genes.

1. 6-phospho-3-hexuloisomerase, EC 5.3.1.27
   D-arabino-6-Phospho-hex-3-ulose ⇌ D-Fructose 6-phosphate  (cytosol)
   Genes: WP_000339042.1 or (A15K_RS06115 or WP_001149592.1)
   MetaNetX MNXR85335

2. alpha,beta-Dihydroxyethyl-TPP:formaldehyde glycolaldehydetransferase
   alpha,beta-Dihydroxyethyl-ThDP + formaldehyde ⇌ glycerone + H+ + Thiamine diphosphate  (cytosol)
   Genes: WP_001538379.1

3. D-Xylulose-5-phosphate:formaldehyde glycolaldehydetransferase
   formaldehyde + D-xylulose 5-phosphate(2-) ⇌ glycerone + Glyceraldehyde 3-phosphate  (cytosol)
   Genes: WP_001538379.1

4. formaldehyde dehydrogenase, EC 1.1.1, 1.1.1.284
   hydroxymethylglutathione + NAD+ ⇌ S-formylglutathionate(1-) + H+ + NADH  (cytosol)
   Genes: WP_000842109.1 or A15K_RS23245
   MetaNetX MNXR2062

5. S-(hydroxymethyl)glutathione:NADP+ oxidoreductase, EC 1.1.1.284
   S-(hydroxymethyl)glutathione(1-) + NADP+ ⇌ S-formylglutathionate(1-) + H+ + NADPH  (cytosol)
   Genes: WP_000842109.1 or A15K_RS23245
   MetaNetX MNXR8605

Genes: WP_000339042.1, A15K_RS06115, WP_001149592.1, WP_001538379.1, WP_000842109.1, A15K_RS23245

Subsystem: Methane metabolism